Reactions with no subsystem in Shewanella pealeana (strain ATCC 700345 / ANG-SQ1) (part 4 of 6)
Subsystem of Path2Models BMID000000141049, a genome-scale metabolic model of Shewanella pealeana (strain ATCC 700345 / ANG-SQ1). It holds 856 reactions and 701 genes.

reaction | equation | compartment | EC | gene rule | PMID
MNXR63001_i | L-glutamate + N-acetylglutaminylglutamine amide <=> L-glutamine zwitterion + N-acetylglutaminylglutamine | intracellular | - | MetaCyc_GHG5_2515_MONOMER | -
MNXR63000_i | H(+) + CoA + H2O + N-acetylglutaminylglutamine <=> acetyl-CoA(4-) + 2 L-glutamine zwitterion | intracellular | - | - | -
MNXR63113_i | CoA + 3-oxodecanoyl-CoA <=> acetyl-CoA(4-) + octanoyl-CoA(4-) | intracellular | 2.3.1.16 | - | -
MNXR21332_i | CoA + 4-hydroxybenzoyl-acetyl-CoA <=> acetyl-CoA(4-) + 4-hydroxybenzoyl-CoA(4-) | intracellular | 2.3.1.16 | MetaCyc_GHG5_17_MONOMER or MetaCyc_GHG5_2265_MONOMER or MetaCyc_GHG5_2274_MONOMER or MetaCyc_GHG5_2738_MONOMER | -
MNXR22325_i | CoA + 3,22-dioxochol-4-en-24-oyl-CoA <=> acetyl-CoA(4-) + 3-oxo-23,24-bisnorchol-4-en-22-oyl-CoA | intracellular | 2.3.1.16 | MetaCyc_GHG5_17_MONOMER or MetaCyc_GHG5_2265_MONOMER or MetaCyc_GHG5_2274_MONOMER or MetaCyc_GHG5_2738_MONOMER | -
MNXR19386_i | CoA + CO(2) + an acetoacetyl-[acp] <=> acetyl-CoA(4-) + a malonyl-[acp] | intracellular | 2.3.1.180 | MetaCyc_GHG5_2879_MONOMER or MetaCyc_GHG5_4074_MONOMER | -
MNXR64009_i | a cis-delta17-C36:1-[acp] + a malonyl-[acp] <=> a cis-delta19-3-oxo-C38:1-[acp] + CO(2) + holo-[acyl-carrier protein] | intracellular | 2.3.1.41 | MetaCyc_GHG5_1785_MONOMER or MetaCyc_GHG5_2623_MONOMER | -
MNXR64012_i | H(+) + a cis-delta19-3-oxo-C38:1-[acp] + NADPH <=> a cis-delta19-3-hydroxyC38:1-[acp] + NADP(+) | intracellular | 1.1.1.100 | MetaCyc_GHG5_2621_MONOMER | -
MNXR63636_i | H(+) + NADPH + succinyl-CoA <=> CoA + 4-oxobutanoate + NADP(+) | intracellular | 1.2.1.76 | MetaCyc_GHG5_991_MONOMER | -
MNXR62701_i | H(+) + NADPH + selenodiglutathione(2-) <=> H(+) + NADP(+) + glutathione + glutathioselenol(1-) | intracellular | - | - | -
MNXR62703_i | H(+) + NADPH + glutathioselenol(1-) <=> NADP(+) + glutathione + hydrogen selenide | intracellular | - | - | -
MNXR20655_i | 2 glutathione + an oxidized glutaredoxin <=> glutathione disulfide(2-) + a reduced glutaredoxin | intracellular | 1.8.4.- | - | -
MNXR24028_i | H2O + arsenite(1-) + an oxidized glutaredoxin <=> a reduced glutaredoxin + arsenate(2-) | intracellular | 1.20.4.1 | MetaCyc_GHG5_2067_MONOMER | -
MNXR37677_i | purine ribonucleoside + arsenate(2-) <=> ribose-1-arsenate + purine nucleobase | intracellular | 2.4.2.1 | MetaCyc_GHG5_675_MONOMER or MetaCyc_GHG5_1806_MONOMER or MetaCyc_GHG5_3188_MONOMER or MetaCyc_GHG5_3953_MONOMER | -
MNXR22786_i | H(+) + ribose-1-arsenate + dihydrolipoate <=> lipoate + aldehydo-D-ribose + arsenite(1-) | intracellular | - | MetaCyc_GHG5_2067_MONOMER | -
MNXR20082_i | H2O + adenosine <=> adenine + aldehydo-D-ribose | intracellular | 3.2.2.7 | - | -
MNXR62118_i | H(+) + ADP + D-ribose 5-phosphate <=> aldehydo-D-ribose + ATP | intracellular | 2.7.1.15 | MetaCyc_GHG5_550_MONOMER | -
MNXR5507_i | H2O + cytidine <=> aldehydo-D-ribose + cytosine | intracellular | 3.2.2.- | - | -
MNXR24255_i | beta-D-ribose <=> aldehydo-D-ribose | intracellular | - | - | -
MNXR24172_i | H2O + guanosine <=> aldehydo-D-ribose + guanine | intracellular | 3.2.2.1 | - | -
MNXR6175_i | H2O + uridine <=> uracil + aldehydo-D-ribose | intracellular | 3.2.2.3 | MetaCyc_GHG5_1952_MONOMER | -
MNXR24137_i | uracil + an AP(apurinic or apyrimidinic) site created by glycosylic bond cleavage <=> a DNA with uracil | intracellular | 3.2.2.27 | MetaCyc_GHG5_3478_MONOMER | -
MNXR63854_i | 7-ammoniomethyl-7-deazaguanine + a guanine34 in tRNA <=> a 7-aminomethyl-7-deazaguanosine34 in tRNA + guanine | intracellular | 2.4.2.29 | MetaCyc_GHG5_1555_MONOMER | -
MNXR24120_i | 2 H(+) + an epoxyqueuosine34 in tRNA + adenine + L-methionine zwitterion <=> a 7-aminomethyl-7-deazaguanosine34 in tRNA + S-adenosyl-L-methionine | intracellular | 2.4.99.17 | MetaCyc_GHG5_1554_MONOMER | -
MNXR17541_i | H(+) + S-adenosyl-L-homocysteine + cobalt-precorrin-7 <=> S-adenosyl-L-methionine + cobalt-precorrin-6B | intracellular | 2.1.1.- | - | -
MNXR1262_i | H(+) + cobalt-precorrin-6A + NADPH <=> cobalt-precorrin-6B + NADP(+) | intracellular | - | - | -
MNXR22425_i | H2O + NADP(+) + erythronolide B <=> H(+) + 6-deoxyerythronolide B + dioxygen + NADPH | intracellular | 1.14.13.- | - | -
MNXR61940_i | 12 H(+) + 6 NADPH + propanoyl-CoA + 6 (S)-methylmalonyl-CoA <=> 7 CoA + 6 CO(2) + H2O + 6-deoxyerythronolide B + 6 NADP(+) | intracellular | 2.3.1.94 | MetaCyc_GHG5_3050_MONOMER | -
MNXR64020_i | a cis-delta11-3-oxo-C30:1-[acp] + CO(2) + holo-[acyl-carrier protein] <=> a cis-delta9-C28:1-[acp] + a malonyl-[acp] | intracellular | 2.3.1.41 | MetaCyc_GHG5_1785_MONOMER or MetaCyc_GHG5_2623_MONOMER | -
MNXR64045_i | a cis-delta5-C24:1-[acp] + a malonyl-[acp] <=> a cis-delta7-3-oxo-C26:1-[acp] + CO(2) + holo-[acyl-carrier protein] | intracellular | 2.3.1.41 | MetaCyc_GHG5_1785_MONOMER or MetaCyc_GHG5_2623_MONOMER | -
MNXR38007_i | 1-palmitoyl-sn-glycerol 3-phosphate + a palmitoyl-[acp] <=> dipalmitoyl phosphatidate + holo-[acyl-carrier protein] | intracellular | 2.3.1.51 | MetaCyc_GHG5_3882_MONOMER | -
MNXR64034_i | a cis-delta11-C30:1-[acp] + a malonyl-[acp] <=> a cis-delta13-3-oxo-C32:1-[acp] + CO(2) + holo-[acyl-carrier protein] | intracellular | 2.3.1.41 | MetaCyc_GHG5_1785_MONOMER or MetaCyc_GHG5_2623_MONOMER | -
MNXR64047_i | a cis-delta13-C32:1-[acp] + a malonyl-[acp] <=> a cis-delta15-3-oxo-C34:1-[acp] + CO(2) + holo-[acyl-carrier protein] | intracellular | 2.3.1.41 | MetaCyc_GHG5_1785_MONOMER or MetaCyc_GHG5_2623_MONOMER | -
MNXR64038_i | a cis-docos-3-enoyl-[acp] + a malonyl-[acp] <=> a cis-delta5-3-oxo-C24:1-[acp] + CO(2) + holo-[acyl-carrier protein] | intracellular | 2.3.1.41 | MetaCyc_GHG5_1785_MONOMER or MetaCyc_GHG5_2623_MONOMER | -
MNXR36837_i | CO(2) + a 3-oxoacyl-[acp] + holo-[acyl-carrier protein] <=> a 2,3,4-saturated fatty acyl-[acp] + a malonyl-[acp] | intracellular | 2.3.1.41 | MetaCyc_GHG5_2879_MONOMER or MetaCyc_GHG5_4074_MONOMER or MetaCyc_GHG5_4077_MONOMER or MetaCyc_GHG5_1785_MONOMER or MetaCyc_GHG5_2623_MONOMER | -
MNXR20331_i | H(+) + a trans-2-enoyl-[acyl-carrier protein] + NADPH <=> NADP(+) + a 2,3,4-saturated fatty acyl-[acp] | intracellular | 1.3.1.10 | - | -
MNXR27149_i | H(+) + 3-keto-beta-D-galactose + NADPH <=> beta-D-galactose + NADP(+) | intracellular | 1.1.1.- | - | -
MNXR61892_i | H2O + alpha-lactose <=> beta-D-glucose + beta-D-galactose | intracellular | 3.2.1.108, 3.2.1.23 | MetaCyc_GHG5_618_MONOMER | -
3-Ketolactose galactohydrolase | H2O + 3'-ketolactose <=> beta-D-glucose + 3-keto-beta-D-galactose | intracellular | 3.2.1.23 | MetaCyc_GHG5_618_MONOMER | -
MNXR39730_i | beta-D-glucose + alpha-maltotetraose <=> alpha-maltotriose + beta-maltose | intracellular | 2.4.1.25 | - | -
MNXR39720_i | H2O + alpha-maltotriose <=> beta-maltose + alpha-D-glucose | intracellular | 3.2.1.20 | MetaCyc_GHG5_1713_MONOMER | -
MNXR14470_i | H2O + nigerose <=> 2 alpha-D-glucose | intracellular | 3.2.1.-, 3.2.1.20, 3.2.1.3 | MetaCyc_GHG5_619_MONOMER or MetaCyc_GHG5_1498_MONOMER or MetaCyc_GHG5_2894_MONOMER or MetaCyc_GHG5_3824_MONOMER or MetaCyc_GHG5_4325_MONOMER | -
MNXR14493_i | H2O + alpha-maltose <=> 2 alpha-D-glucose | intracellular | 3.2.1.107, 3.2.1.20, 3.2.1.22, 3.2.1.48, 3.2.1.84 | MetaCyc_GHG5_1713_MONOMER | -
MNXR62020_i | H2O + alpha-D-glucose <=> alpha-D-glucose + alpha-D-glucose | intracellular | 3.2.1.20 | MetaCyc_GHG5_1713_MONOMER | -
MNXR39737_i | alpha-maltotriose + alpha-D-glucose 1-phosphate(2-) <=> alpha-maltotetraose + phosphate | intracellular | 2.4.1.1 | - | -
MNXR63884_i | H2O + limit dextrin <=> alpha-maltotetraose + a debranched limit dextrin | intracellular | 3.2.1.33 | - | -
MNXR22116_i | H2O + XXLG xyloglucan oligosaccharide <=> beta-D-galactose + XXXG xyloglucan oligosaccharide | intracellular | 3.2.1.23 | MetaCyc_GHG5_618_MONOMER | -
MNXR22117_i | H2O + XLXG xyloglucan oligosaccharide <=> beta-D-galactose + XXXG xyloglucan oligosaccharide | intracellular | 3.2.1.23 | MetaCyc_GHG5_618_MONOMER | -
MNXR22118_i | 2 H2O + XLLG xyloglucan oligosaccharide <=> 2 beta-D-galactose + XXXG xyloglucan oligosaccharide | intracellular | 3.2.1.23 | MetaCyc_GHG5_618_MONOMER | -
MNXR61701_i | H2O + a beta-D-galactoside <=> beta-D-galactose + a non galactosylated galactose acceptor | intracellular | 3.2.1.23 | MetaCyc_GHG5_618_MONOMER | -
MNXR8754_i | beta-D-galactose <=> alpha-D-galactose | intracellular | 5.1.3.3, 5.1.3.- | MetaCyc_GHG5_1940_MONOMER or MetaCyc_GHG5_615_MONOMER | -
MNXR20373_i | H(+) + alpha-D-galactose 1-phosphate(2-) + ADP <=> ATP + alpha-D-galactose | intracellular | 2.7.1.6 | MetaCyc_GHG5_616_MONOMER or MetaCyc_GHG5_1717_MONOMER | -
MNXR24381_i | a (1'-hydroxy-3',5'-dioxo-2'-(3''-oxobutanoyl)cyclohexyl)-3,5-dioxohexanethioate-[PKS-acp] + NADPH <=> a (1',5'-dihydroxy-3'-oxo-2'-(3''-oxobutanoyl)cyclohexyl)-3,5-dioxohexanethioate-[PKS-acp] + NADP(+) | intracellular | 1.3.1.- | MetaCyc_GHG5_808_MONOMER | -
MNXR32099_i | H(+) + NADPH + precorrin-6A <=> NADP(+) + precorrin-6B | intracellular | 1.3.1.54 | - | -
MNXR9994_i | H(+) + 3alpha,12alpha-dihydroxy-7-oxo-5beta-cholanate + NADPH <=> 7-epicholate + NADP(+) | intracellular | 1.1.1.201 | - | -
12beta-hydroxysteroid:NADP+ 12-oxidoreductase | H(+) + 3alpha,7alpha-dihydroxy-12-oxo-5beta-cholanate + NADPH <=> 3alpha,7alpha,12beta-trihydroxy-5beta-cholanate + NADP(+) | intracellular | 1.1.1.238 | - | -
3-succinoylsemialdehyde-pyridine dehydrogenase | 2 H(+) + NADPH + 4-oxo-4-(pyridin-3-yl)butanoate <=> 4-oxo-4-(pyridin-3-yl)butanal + H2O + NADP(+) | intracellular | 1.2.1.83 | - | -
pesudooxynicotine oxidase | H2O + dioxygen + pseudooxynicotine <=> 4-oxo-4-(pyridin-3-yl)butanal + hydrogen peroxide + methylammonium | intracellular | 1.4.3.24 | - | -
reduced-riboflavin:NADP+ oxidoreductase | 2 H(+) + riboflavin + NADPH <=> H(+) + reduced riboflavin + NADP(+) | intracellular | 1.5.1.30, 1.5.1.41 | MetaCyc_GHG5_552_MONOMER or MetaCyc_GHG5_927_MONOMER or MetaCyc_GHG5_3375_MONOMER | -
MNXR64079_i | H(+) + a cis,cis-delta17,29-3-oxo-C48:2-[acp] + NADPH <=> a cis,cis-delta17,29-3-hydroxyC48:2-[acp] + NADP(+) | intracellular | 1.1.1.100 | MetaCyc_GHG5_2621_MONOMER | -
MNXR64035_i | H(+) + a cis-delta9-3-oxo-C28:1-[acp] + NADPH <=> a cis-delta9-3-hydroxyC28:1-[acp] + NADP(+) | intracellular | 1.1.1.100 | MetaCyc_GHG5_2621_MONOMER | -
MNXR64021_i | H(+) + a cis-delta11-3-oxo-C30:1-[acp] + NADPH <=> a cis-delta11-3-hydroxyC30:1-[acp] + NADP(+) | intracellular | 1.1.1.100 | MetaCyc_GHG5_2621_MONOMER | -
MNXR23882_i | H(+) + NADPH + a 3-oxo-palmitoyl-[acp] <=> an (R)-3-hydroxypalmitoyl-[acp] + NADP(+) | intracellular | 1.1.1.100 | MetaCyc_GHG5_2621_MONOMER | -
MNXR20008_i | H2O + a trans hexadecenoyl-[acp] <=> an (R)-3-hydroxypalmitoyl-[acp] | intracellular | 4.2.1.59 | - | -
MNXR20967_i | H(+) + a trans-Δ3-cis-Δ7-tetradecenoyl-[acp] + NADPH <=> a cis-Δ7-tetradecenoyl-[acp] + NADP(+) | intracellular | 1.3.1.10 | - | -
MNXR37316_i | a 3-oxo-cis-Δ9-hexadecenoyl-[acp] + CO(2) + holo-[acyl-carrier protein] <=> a cis-Δ7-tetradecenoyl-[acp] + a malonyl-[acp] | intracellular | 2.3.1.41 | MetaCyc_GHG5_1691_MONOMER or MetaCyc_GHG5_2619_MONOMER | -
MNXR37884_i | CO(2) + a 3-oxo-myristoyl-[acp] + holo-[acyl-carrier protein] <=> a dodecanoyl-[acp] + a malonyl-[acp] | intracellular | 2.3.1.41 | - | -
MNXR37881_i | CO(2) + a 3-oxo-octanoyl-[acp] + holo-[acyl-carrier protein] <=> a malonyl-[acp] + a hexanoyl-[acp] | intracellular | 2.3.1.41 | - | -
MNXR24531_i | CoA + CO(2) + a 3-oxo-behenoyl-[acp] <=> icosanoyl-CoA(4-) + a malonyl-[acp] | intracellular | 2.3.1.41 | MetaCyc_GHG5_1691_MONOMER or MetaCyc_GHG5_2619_MONOMER or MetaCyc_GHG5_2879_MONOMER or MetaCyc_GHG5_4074_MONOMER or MetaCyc_GHG5_1785_MONOMER or MetaCyc_GHG5_2623_MONOMER | -
MNXR61508_i | CO(2) + a 3-oxoacyl-[acp] + holo-[acyl-carrier protein] <=> a malonyl-[acp] + acyl-[acyl-carrier protein] | intracellular | 2.3.1.41 | MetaCyc_GHG5_1691_MONOMER or MetaCyc_GHG5_2619_MONOMER or MetaCyc_GHG5_1785_MONOMER or MetaCyc_GHG5_2623_MONOMER | -
MNXR47463_i | CO(2) + an acetoacetyl-[acp] + holo-[acyl-carrier protein] <=> acetyl-[acyl-carrier protein] + a malonyl-[acp] | intracellular | 2.3.1.41 | MetaCyc_GHG5_1691_MONOMER or MetaCyc_GHG5_2619_MONOMER or MetaCyc_GHG5_2879_MONOMER or MetaCyc_GHG5_4074_MONOMER or MetaCyc_GHG5_4077_MONOMER | -
MNXR37883_i | CO(2) + a 3-oxo-dodecanoyl-[acp] + holo-[acyl-carrier protein] <=> a decanoyl-[acp] + a malonyl-[acp] | intracellular | 2.3.1.41 | MetaCyc_GHG5_1691_MONOMER or MetaCyc_GHG5_2619_MONOMER | -
MNXR63795_i | H(+) + a decanoyl-[acp] + malonyl-CoA <=> CoA + CO(2) + a 3-oxo-dodecanoyl-[acp] | intracellular | 2.3.1.41 | MetaCyc_GHG5_1691_MONOMER or MetaCyc_GHG5_2619_MONOMER or MetaCyc_GHG5_1785_MONOMER or MetaCyc_GHG5_2623_MONOMER | -
MNXR63793_i | H(+) + a hexanoyl-[acp] + malonyl-CoA <=> CoA + CO(2) + a 3-oxo-octanoyl-[acp] | intracellular | 2.3.1.41 | MetaCyc_GHG5_1691_MONOMER or MetaCyc_GHG5_2619_MONOMER or MetaCyc_GHG5_1785_MONOMER or MetaCyc_GHG5_2623_MONOMER | -
MNXR24112_i | H(+) + pyruvate + a [pyruvate dehydrogenase E2 protein] N6-lipoyl-L-lysine <=> CO(2) + a [pyruvate dehydrogenase E2 protein] N6-S-acetyldihydrolipoyl-L-lysine | intracellular | 1.2.4.1 | MetaCyc_GHG5_450_MONOMER | -
MNXR62612_i | Thiamine diphosphate + a [pyruvate dehydrogenase E2 protein] N6-S-acetyldihydrolipoyl-L-lysine <=> a [pyruvate dehydrogenase E2 protein] N6-lipoyl-L-lysine + 2-Hydroxyethyl-ThPP | intracellular | - | MetaCyc_GHG5_450_MONOMER | -
2-Acetolactate pyruvate-lyase (carboxylating) | pyruvate + 2-Hydroxyethyl-ThPP <=> H(+) + 2-acetyllactate + Thiamine diphosphate | intracellular | 2.2.1.6 | Spea_0345 or Spea_0346 or Spea_1910 or Spea_1911 | -
MNXR57101_i | H(+) + AMP + Thiamine diphosphate <=> ATP + thiamine(1+) | intracellular | 2.7.6.2 | - | -
MNXR5047_i | H2O + thiamine(1+) monophosphate(2-) <=> thiamine(1+) + phosphate | intracellular | 3.1.3.2 | MetaCyc_GHG5_2358_MONOMER | -
MNXR5103_i | H(+) + thiamine(1+) monophosphate(2-) + ADP <=> ATP + thiamine(1+) | intracellular | 2.7.1.89 | - | -
MNXR63796_i | H(+) + a dodecanoyl-[acp] + malonyl-CoA <=> CoA + CO(2) + a 3-oxo-myristoyl-[acp] | intracellular | 2.3.1.41 | MetaCyc_GHG5_1691_MONOMER or MetaCyc_GHG5_2619_MONOMER or MetaCyc_GHG5_1785_MONOMER or MetaCyc_GHG5_2623_MONOMER | -
MNXR63792_i | H(+) + a butyryl-[acp] + malonyl-CoA <=> CoA + CO(2) + a 3-oxo-hexanoyl-[acp] | intracellular | 2.3.1.41 | MetaCyc_GHG5_1691_MONOMER or MetaCyc_GHG5_2619_MONOMER or MetaCyc_GHG5_1785_MONOMER or MetaCyc_GHG5_2623_MONOMER | -
MNXR37880_i | CO(2) + a 3-oxo-hexanoyl-[acp] + holo-[acyl-carrier protein] <=> a butyryl-[acp] + a malonyl-[acp] | intracellular | 2.3.1.41 | MetaCyc_GHG5_1691_MONOMER or MetaCyc_GHG5_2619_MONOMER | -
MNXR23948_i | H(+) + NADH(2-) + a crotonyl-[acp] <=> a butyryl-[acp] + NAD(+) | intracellular | 1.3.1.9 | - | -
MNXR6821_i | H(+) + NADH(2-) + D-xylulose <=> D-arabinitol + NAD(+) | intracellular | 1.1.1.11 | - | -
MNXR3068_i | D-threo-isocitrate(3-) + NAD(+) <=> NADH(2-) + CO(2) + 2-oxoglutarate | intracellular | 1.1.1.286, 1.1.1.41 | MetaCyc_GHG5_3123_MONOMER | -
MNXR62712_i | H(+) + 2-oxoglutarate + an aminated amine donor <=> L-glutamate + a deaminated amine donor | intracellular | 2.6.1.- | - | -
MNXR37935_i | a 5,10-methylene-tetrahydrofolate + ATP + L-glutamate <=> a 5,10-methylene-tetrahydrofolate + ADP + phosphate | intracellular | 6.3.2.17 | MetaCyc_GHG5_1703_MONOMER | -
MNXR37110_i | ATP + an N10-formyl-tetrahydrofolate + L-glutamate <=> ADP + an N10-formyl-tetrahydrofolate + phosphate | intracellular | 6.3.2.17 | MetaCyc_GHG5_1703_MONOMER | -
dTDP-4-amino-4,6-dideoxy-D-galactose:2-oxoglutarate aminotransferase | dTDP-4-amino-4,6-dideoxy-D-galactose + 2-oxoglutarate <=> dTDP-4-dehydro-6-deoxy-alpha-D-glucose + L-glutamate | intracellular | 2.6.1.-, 2.6.1.59 | MetaCyc_GHG5_1472_MONOMER | -
MNXR61480_i | CO(2) + 2 reduced ferredoxin + succinyl-CoA <=> CoA + 2 oxidized ferredoxin + 2-oxoglutarate | intracellular | 1.2.7.3 | - | -
MNXR64018_i | a cis-delta19-C38:1-[acp] + a malonyl-[acp] <=> a cis-delta21-3-oxo-C40:1-[acp] + CO(2) + holo-[acyl-carrier protein] | intracellular | 2.3.1.41 | MetaCyc_GHG5_1691_MONOMER or MetaCyc_GHG5_2619_MONOMER | -
MNXR64043_i | H(+) + a cis-delta21-3-oxo-C40:1-[acp] + NADPH <=> a cis-delta21-3-hydroxyC40:1-[acp] + NADP(+) | intracellular | 1.1.1.100 | MetaCyc_GHG5_2621_MONOMER | -
MNXR23894_i | H(+) + a cis-vaccen-2-enoyl-[acp] + NADPH <=> a cis-vaccenoyl-[acp] + NADP(+) | intracellular | - | - | -
MNXR37890_i | H(+) + cis-vaccenate + holo-[acyl-carrier protein] <=> a cis-vaccenoyl-[acp] + H2O | intracellular | 3.1.2.14 | - | -
MNXR64031_i | H(+) + a cis,cis-delta13,25-3-oxo-C44:2-[acp] + NADPH <=> a cis,cis-delta13,25-3-hydroxyC44:2-[acp] + NADP(+) | intracellular | 1.1.1.100 | MetaCyc_GHG5_2621_MONOMER | -
MNXR23892_i | H(+) + a 3-oxo-cis-vaccenoyl-[acp] + NADPH <=> a (R)-3-hydroxy-cis-vaccenoyl-[acp] + NADP(+) | intracellular | 1.1.1.100 | MetaCyc_GHG5_2621_MONOMER | -
MNXR23893_i | a (R)-3-hydroxy-cis-vaccenoyl-[acp] <=> a cis-vaccen-2-enoyl-[acp] + H2O | intracellular | 4.2.1.59 | - | -
MNXR32947_i | H(+) + NADPH + 17beta-hydroxy-5alpha-androstan-3-one <=> NADP(+) + 5alpha-androstane-3alpha,17beta-diol | intracellular | 1.1.1.213, 1.1.1.270, 1.1.1.50, 1.1.1.53, 1.3.1.20 | MetaCyc_GHG5_2218_MONOMER | -
MNXR20965_i | H(+) + a 3-oxo-cis-Δ7-tetradecenoyl-[acp] + NADPH <=> a 3R-hydroxy cis Δ7-tetradecenoyl-[acp] + NADP(+) | intracellular | 1.1.1.100 | MetaCyc_GHG5_2621_MONOMER | -
MNXR20966_i | a 3R-hydroxy cis Δ7-tetradecenoyl-[acp] <=> a trans-Δ3-cis-Δ7-tetradecenoyl-[acp] + H2O | intracellular | 4.2.1.59 | - | -
MNXR64085_i | H(+) + a cis,cis-delta11,29-3-oxo-C48:2-[acp] + NADPH <=> a cis,cis-delta11,29-3-hydroxy C48:2-[acp] + NADP(+) | intracellular | 1.1.1.100 | MetaCyc_GHG5_2621_MONOMER | -
MNXR64074_i | H(+) + a cis,cis-delta21,39-3-oxo-C58:2-[acp] + NADPH <=> a cis,cis-delta21,39-3-hydroxyC58:2-[acp] + NADP(+) | intracellular | 1.1.1.100 | MetaCyc_GHG5_2621_MONOMER | -
MNXR64040_i | H(+) + a cis,cis-delta7,19-3-oxo-C38:2-[acp] + NADPH <=> a cis,cis-delta7,19-3-hydroxyC38:2-[acp] + NADP(+) | intracellular | 1.1.1.100 | MetaCyc_GHG5_2621_MONOMER | -
MNXR21510_i | H(+) + a 3-oxo-pimelyl-[acp] methyl ester + NADPH <=> a 3R-hydroxypimelyl-[acp] methyl ester + NADP(+) | intracellular | 1.1.1.100 | MetaCyc_GHG5_2621_MONOMER | -
MNXR64091_i | H(+) + a cis,cis-delta19,31-3-oxo-C50:2-[acp] + NADPH <=> a cis,cis-delta19,31-3-hydroxyC50:2-[acp] + NADP(+) | intracellular | 1.1.1.100 | MetaCyc_GHG5_2621_MONOMER | -
RXN3O-1803 | a palmitoyl-[acp] + a malonyl-[acp] <=> a 3-oxo-stearoyl-[acp] + CO(2) + holo-[acyl-carrier protein] | intracellular | - | MetaCyc_GHG5_1691_MONOMER or MetaCyc_GHG5_2619_MONOMER | -
MNXR37931_i | a cis-Δ3-decenoyl-[acp] + a malonyl-[acp] <=> a 3-oxo-cis-Δ5-dodecenoyl-[acp] + CO(2) + holo-[acyl-carrier protein] | intracellular | - | MetaCyc_GHG5_2879_MONOMER or MetaCyc_GHG5_4074_MONOMER | -
MNXR64033_i | a cis-delta7-C26:1-[acp] + a malonyl-[acp] <=> a cis-delta9-3-oxo-C28:1-[acp] + CO(2) + holo-[acyl-carrier protein] | intracellular | 2.3.1.41 | MetaCyc_GHG5_1691_MONOMER or MetaCyc_GHG5_2619_MONOMER | -
MNXR37479_i | intracellular S0 + holo-[acyl-carrier protein] <=> a perthiol + intracellular S0 | intracellular | - | - | -
MNXR37790_i | a 3-oxo-petroslinoyl-[acp] + CO(2) + holo-[acyl-carrier protein] <=> a Δ4-hexadecenoyl-[acp] + a malonyl-[acp] | intracellular | - | - | -
MNXR62388_i | a 3-oxo-glutaryl-[acp] methyl ester + CoA + CO(2) <=> a malonyl-[acp] + malonyl-CoA methyl ester | intracellular | 2.3.1.180 | - | -
MNXR62017_i | H(+) + holo-[acyl-carrier protein] + malonyl-CoA <=> CoA + a malonyl-[acp] | intracellular | 2.3.1.39 | MetaCyc_GHG5_2622_MONOMER | -
MNXR36778_i | a 3-oxo-cis-vaccenoyl-[acp] + CO(2) + holo-[acyl-carrier protein] <=> a palmitoleoyl-[acp] + a malonyl-[acp] | intracellular | 2.3.1.179 | - | -
MNXR37887_i | H2O + a palmitoyl-[acp] <=> H(+) + palmitate + holo-[acyl-carrier protein] | intracellular | 3.1.2.14 | - | -
MNXR63775_i | H2O + a stearoyl-[acp] <=> H(+) + stearate + holo-[acyl-carrier protein] | intracellular | 3.1.2.14 | - | -
MNXR22144_i | H2O + 1-palmitoyl-2-linoleoyl-phosphatidylcholine <=> H(+) + palmitate + 2-18:2(9Z,12Z)-lysophosphatidylcholine | intracellular | 3.1.1.32 | MetaCyc_GHG5_2401_MONOMER | -
MNXR63219_i | H(+) + a 2(R)-hydroperoxy fatty acid <=> CO(2) + H2O + fatty aldehyde | intracellular | - | - | -
MNXR62640_i | 2 H(+) + 2-Methyl-4-amino-5-hydroxymethylpyrimidine diphosphate + 2-(2-carboxy-4-methylthiazol-5-yl)ethyl phosphate <=> diphosphate(3-) + CO(2) + thiamine(1+) monophosphate(2-) | intracellular | 2.5.1.3 | MetaCyc_GHG5_2505_MONOMER | -
MNXR61463_i | H(+) + 3-methyl-2-oxobutanoate + an [apo BCAA dehydrogenase E2 protein] N6-lipoyl-L-lysine <=> an [apo BCAA dehydrogenase E2 protein] N6-S-[2-methylpropanoyl]dihydrolipoyl-L-lysine + CO(2) | intracellular | 1.2.4.4 | MetaCyc_GHG5_2351_MONOMER | -
MNXR19382_i | isobutyryl-CoA + an [apo BCAA dehydrogenase E2 protein] N6-dihydrolipoyl-L-lysine <=> an [apo BCAA dehydrogenase E2 protein] N6-S-[2-methylpropanoyl]dihydrolipoyl-L-lysine + CoA | intracellular | 2.3.1.168 | MetaCyc_GHG5_2349_MONOMER | -
(S)-3-methyl-2-oxopentanoate:NAD+ 2-oxidoreductase (CoA-methylbutanoylating) | CoA + (S)-3-methyl-2-oxovalerate + NAD(+) <=> NADH(2-) + CO(2) + 2-methylbutanoyl-CoA | intracellular | 1.2.1.-, 1.2.1.25 | MetaCyc_GHG5_2351_MONOMER | -
4-(phosphonooxy)threonine:NAD oxidoreductase | NADH(2-) + 3-ammonio-2-oxopropyl phosphate(1-) + CO(2) <=> 4-(phosphonooxy)-L-threonine + NAD(+) | intracellular | 1.1.1.262 | MetaCyc_GHG5_903_MONOMER | -
MNXR61443_i | H(+) + NADH(2-) + 2-methylacetoacetyl-CoA(4-) <=> 2-methyl-3-hydroxybutyryl-CoA + NAD(+) | intracellular | 1.1.1.178 | MetaCyc_GHG5_2920_MONOMER | -
MNXR64201_i | H2O + 2-methylbut-2-enoyl-CoA <=> 2-methyl-3-hydroxybutyryl-CoA | intracellular | 4.2.1.17 | MetaCyc_GHG5_2240_MONOMER or MetaCyc_GHG5_2260_MONOMER or MetaCyc_GHG5_2262_MONOMER or MetaCyc_GHG5_2275_MONOMER or MetaCyc_GHG5_2922_MONOMER or MetaCyc_GHG5_2923_MONOMER or MetaCyc_GHG5_2942_MONOMER or MetaCyc_GHG5_3737_MONOMER or MetaCyc_GHG5_3878_MONOMER | -
MNXR64215_i | H2O + 2 NAD(+) + UDP-N-acetyl-alpha-D-mannosamine <=> 3 H(+) + 2 NADH(2-) + UDP-N-acetyl-beta-D-mannosaminouronate | intracellular | 1.1.1.- | - | -
MNXR56888_i | H(+) + UDP + beta-D-ManNAcA-(1->4)-alpha-D-GlcNAc-1-diphospho-ditrans,octacis-undecaprenol <=> N-acetyl-D-glucosaminyldiphospho-ditrans,octacis-undecaprenol + UDP-N-acetyl-beta-D-mannosaminouronate | intracellular | 2.4.1.180 | - | -
UDP-N-acetyl-D-mannosamine:N-acetyl-beta-D-glucosaminyldiphosphoundecaprenol beta-1,4-N-acetylmannosaminyltransferase | H(+) + UDP + N-acetyl-beta-D-mannosaminyl-(1->4)-N-acetyl-D-glucosaminyl undecaprenyl diphosphate <=> N-acetyl-D-glucosaminyldiphospho-ditrans,octacis-undecaprenol + UDP-N-acetyl-alpha-D-mannosamine | intracellular | 2.4.1.187 | MetaCyc_GHG5_1483_MONOMER | -
UDP-N-acetyl-D-glucosamine:undecaprenyl-phosphate N-acetyl-D-glucosamine phosphotransferase | UDP-N-acetyl-alpha-D-glucosamine(2-) + ditrans,octacis-undecaprenyl phosphate <=> N-acetyl-D-glucosaminyldiphospho-ditrans,octacis-undecaprenol + UMP(2-) | intracellular | 2.7.8.33 | - | -
RXN-14025 | UMP(2-) + H2O <=> uridine + phosphate | intracellular | - | MetaCyc_GHG5_1997_MONOMER or MetaCyc_GHG5_1358_MONOMER | -
MNXR37391_i | ditrans,octacis-undecaprenyl phosphate + UDP-N-acetylmuramoyl-L-alanyl-γ-D-glutamyl-L-lysyl-D-alanine <=> N-acetylmuramoyl-L-alanyl-γ-D-glutamyl-L-lysyl- D-alanyl-diphosphoundecaprenol + UMP(2-) | intracellular | 2.7.8.13 | MetaCyc_GHG5_3988_MONOMER | -
MNXR62354_i | H(+) + N-acetylmuramoyl-L-alanyl-D-glutamyl-L-lysyl-D-alanine-diphosphoundecaprenyl-N-acetylglucosamine + UDP <=> N-acetylmuramoyl-L-alanyl-γ-D-glutamyl-L-lysyl- D-alanyl-diphosphoundecaprenol + UDP-N-acetyl-alpha-D-glucosamine(2-) | intracellular | 2.4.1.227 | MetaCyc_GHG5_3985_MONOMER | -
MNXR62270_i | H(+) + N-acetylglucosamine--N-acetylmuramyl-(pentapeptide) pyrophosphoryl-decaprenol + UDP <=> N-acetylmuramoyl-pentapeptide-diphospho-decaprenol + UDP-N-acetyl-alpha-D-glucosamine(2-) | intracellular | 2.4.1.227 | MetaCyc_GHG5_3985_MONOMER | -
MNXR62269_i | UDP-N-acetylmuramoyl-L-alanyl-D-glutamyl-6-carboxy-L-lysyl-D-alanyl-D-alanine + trans,octacis-decaprenyl phosphate <=> N-acetylmuramoyl-pentapeptide-diphospho-decaprenol + UMP(2-) | intracellular | 2.7.8.- | MetaCyc_GHG5_3988_MONOMER | -
MNXR36198_i | UDP-N-acetylmuramoyl-L-alanyl-gamma-D-glutamyl-L-lysyl-D-alanyl-D-alanine(3-) + ditrans,octacis-undecaprenyl phosphate <=> undecaprenyldiphosphonato-N-acetylmuramoyl-L-alanyl-D-gamma-glutamyl-L-lysyl-D-alanyl-D-alanine + UMP(2-) | intracellular | 2.7.8.13 | MetaCyc_GHG5_3988_MONOMER | -
MNXR64216_i | H2O + UDP-sugar <=> 2 H(+) + alpha-D-hexose 1-phosphate(2-) + UMP(2-) | intracellular | 3.6.1.45 | MetaCyc_GHG5_1997_MONOMER | -
MNXR14429_i | H(+) + 2 H(+) + UMP(2-) + 2 phosphate <=> UTP (3-) + 2 H2O | intracellular | 3.1.3.2, 3.6.1.29, 3.6.1.5 | - | -
MNXR24870_i | diphosphate(3-) + a uridylylated PII protein <=> a PII protein + UTP (3-) | intracellular | 2.7.7.59 | MetaCyc_GHG5_3030_MONOMER or MetaCyc_GHG5_3393_MONOMER | -
MNXR24364_i | H2O + an oxidized flavodoxin + dUTP(3-) <=> UTP (3-) + a reduced flavodoxin | intracellular | - | - | -
MNXR24363_i | H2O + dCTP(3-) + an oxidized flavodoxin <=> a reduced flavodoxin + CTP(3-) | intracellular | - | - | -
CTP:N-acylneuraminate cytidylyltransferase | diphosphate(3-) + CMP-N-acyl-beta-neuraminate <=> N-acylneuraminate + CTP(3-) | intracellular | 2.7.7.43 | MetaCyc_GHG5_58_MONOMER | -
MNXR63849_i | H(+) + diphosphate(3-) + CMP-N-acetyl-beta-neuraminate <=> CTP(3-) + N-acetylneuraminate | intracellular | 2.7.7.43 | - | -
MNXR61854_i | pyruvate + N-acetyl-alpha-D-mannosamine <=> N-acetylneuraminate | intracellular | 4.1.3.3 | - | -
MNXR62044_i | H2O + N-acetyl-alpha-D-mannosamine + phosphoenolpyruvate <=> phosphate + N-acetylneuraminate | intracellular | 2.5.1.56 | MetaCyc_GHG5_56_MONOMER | -
MNXR61700_i | H2O + a sialyloligosaccharide <=> an oligosaccharide + N-acetylneuraminate | intracellular | 3.2.1.18 | MetaCyc_GHG5_1600_MONOMER | -
MNXR9881_i | 2 H2O + CTP(3-) <=> H(+) + 2 H(+) + CMP + 2 phosphate | intracellular | 3.6.1.5 | - | -
MNXR23954_i | H(+) + NADH(2-) + a trans hexadecenoyl-[acp] <=> a palmitoyl-[acp] + NAD(+) | intracellular | 1.3.1.9 | - | -
MNXR23952_i | H(+) + NADH(2-) + a trans dodec-2-enoyl-[acp] <=> a dodecanoyl-[acp] + NAD(+) | intracellular | 1.3.1.9 | - | -
MNXR23951_i | H(+) + NADH(2-) + a trans-Δ2-decenoyl-[acp] <=> a decanoyl-[acp] + NAD(+) | intracellular | 1.3.1.9 | - | -
MNXR23949_i | H(+) + NADH(2-) + a trans hex-2-enoyl-[acp] <=> a hexanoyl-[acp] + NAD(+) | intracellular | 1.3.1.9 | - | -
fluoroacetaldehyde:NAD+ oxidoreductase | H2O + fluoroacetaldehyde + NAD(+) <=> 2 H(+) + NADH(2-) + fluoroacetate | intracellular | 1.2.1.69 | - | -
MNXR23934_i | H(+) + NADH(2-) + a trans-octadec-2-enoyl-[acp] <=> a stearoyl-[acp] + NAD(+) | intracellular | 1.3.1.9 | - | -
RXN66-479 | phytenal: C20H38O + NAD(+) + H2O <=> phytenate: C20H37O2 + NADH(2-) + 2 H(+) | intracellular | - | - | -
MNXR22345_i | H(+) + NADH(2-) + 3-[(3aS,4S,5R,7aS)-5-hydroxy-7a-methyl-1-oxo-octahydro-1H-inden-4-yl]-3-oxopropanoyl-CoA <=> NAD(+) + 3-[(3aS,4S,5R,7aS)-5-hydroxy-7a-methyl-1-oxo-octahydro-1H-inden-4-yl]-3-hydroxypropanoyl-CoA | intracellular | 1.1.1.35 | - | -